Cardiolipin Biosynthesis CL(10:0/i-13:0/a-17:0/i-17:0) (SMP0180843)

Organism: Homo sapiens
Category: Metabolite Pathway / Metabolic

Description:
Cardiolipin (CL) is an important component of the inner mitochondrial membrane where it constitutes about 20% of the total lipid composition. It is essential for the optimal function of numerous enzymes that are involved in mitochondrial energy metabolism (Wikipedia). Cardiolipin biosynthesis occurs mainly in the mitochondria, but there also exists an alternative synthesis route for CDP-diacylglycerol that takes place in the endoplasmic reticulum. This second route may supplement this pathway. All membrane-localized enzymes are coloured dark green in the image. First, dihydroxyacetone phosphate (or glycerone phosphate) from glycolysis is used by the cytosolic enzyme glycerol-3-phosphate dehydrogenase [NAD(+)] to synthesize sn-glycerol 3-phosphate. Second, the mitochondrial outer membrane enzyme glycerol-3-phosphate acyltransferase esterifies an acyl-group to the sn-1 position of sn-glycerol 3-phosphate to form 1-acyl-sn-glycerol 3-phosphate (lysophosphatidic acid or LPA). Third, the enzyme 1-acyl-sn-glycerol-3-phosphate acyltransferase converts LPA into phosphatidic acid (PA or 1,2-diacyl-sn-glycerol 3-phosphate) by esterifying an acyl-group to the sn-2 position of the glycerol backbone. PA is then transferred to the inner mitochondrial membrane to continue cardiolipin synthesis. Fourth, magnesium-dependent phosphatidate cytidylyltransferase catalyzes the conversion of PA into CDP-diacylglycerol. Fifth, CDP-diacylglycerol--glycerol-3-phosphate 3-phosphatidyltransferase synthesizes phosphatidylglycerophosphate (PGP). Sixth, phosphatidylglycerophosphatase and protein-tyrosine phosphatase dephosphorylates PGP to form phosphatidylglycerol (PG). Last, cardiolipin synthase catalyzes the synthesis of cardiolipin by transferring a phosphatidyl group from a second CDP-diacylglycerol to PG. It requires a divalent metal cation cofactor.

Reactions among these elements:
1. Dihydroxyacetone phosphate + NADH => Glycerol 3-phosphate + NAD; enzyme: Glycerol-3-phosphate dehydrogenase [NAD(+)], cytoplasmic (GPD1)
2. Decanoyl-CoA + Glycerol 3-phosphate => Coenzyme A + LysoPA(10:0/0:0); enzyme: Glycerol-3-phosphate acyltransferase (GPAM), glycerol-3-phosphate acyltransferase
3. LysoPA(10:0/0:0) + Isotridecanoyl-CoA => Coenzyme A + PA(10:0/i-13:0); enzyme: 1-Acyl-sn-glycerol-3-phosphate acyltransferase epsilon

Proteins:
Glycerol-3-phosphate dehydrogenase [NAD(+)], cytoplasmic (GPD1, P21695); 1-Acyl-sn-glycerol-3-phosphate acyltransferase epsilon (AGPAT5, Q9NUQ2); Phosphatidate cytidylyltransferase 2 (CDS2, O95674); CDP-diacylglycerol--glycerol-3-phosphate 3-phosphatidyltransferase, mitochondrial (PGS1, Q32NB8); Phosphatidylglycerophosphatase and protein-tyrosine phosphatase 1 (PTPMT1, Q8WUK0); Cardiolipin synthase (CRLS1, Q9UJA2); Glycerol-3-phosphate acyltransferase

Genes in the diagram:
GPAM

Metabolites:
CDP-DG(a-17:0/i-17:0); Coenzyme A; Cytidine monophosphate; Cytidine triphosphate; Decanoyl-CoA; Dihydroxyacetone phosphate; Glycerol 3-phosphate; Hydrogen Ion; Isotridecanoyl-CoA; LysoPA(10:0/0:0); NAD; NADH; PA(10:0/i-13:0); PG(16:0/16:0); Phosphate; Pyrophosphate; Water

References:
PMID 16678169, PMID 21173190, PMID 22409430, PMID 18238778, PMID 24549054, PMID 7772607, PMID 14702039, PMID 17974005